Cardiolipin Biosynthesis CL(a-13:0/i-15:0/i-13:0/a-17:0) (SMP0046351, PW047257)

Organism: Homo sapiens
Category: Disease

Reactions
1. NADH + Dihydroxyacetone phosphate + Hydrogen Ion => NAD + Glycerol 3-phosphate; catalysed by Glycerol-3-phosphate dehydrogenase [NAD(+)], cytoplasmic (GPD1)
2. Anteisotridecanoyl-CoA + Glycerol 3-phosphate => Coenzyme A + LPA(a-13:0/0:0); catalysed by Glycerol-3-phosphate acyltransferase 1, mitochondrial (GPAM)
3. Isopentadecanoyl-CoA + LPA(a-13:0/0:0) => Coenzyme A + PA(a-13:0/i-15:0); catalysed by 1-acyl-sn-glycerol-3-phosphate acyltransferase epsilon (AGPAT5)
4. Cytidine triphosphate + PA(a-13:0/i-15:0) => CDP-DG(a-13:0/i-15:0) + Pyrophosphate; catalysed by Phosphatidate cytidylyltransferase 2 (CDS2); EC 2.7.7.41
5. CDP-DG(a-13:0/i-15:0) + Glycerol 3-phosphate => Cytidine monophosphate + PGP(a-13:0/i-15:0); catalysed by CDP-diacylglycerol--glycerol-3-phosphate 3-phosphatidyltransferase, mitochondrial (PGS1); EC 2.7.8.5
6. Water + PGP(a-13:0/i-15:0) => PG(a-13:0/i-15:0) + Phosphate; catalysed by Phosphatidylglycerophosphatase and protein-tyrosine phosphatase 1 (PTPMT1)
7. CDP-DG(i-13:0/a-17:0) + PG(a-13:0/i-15:0) => CL(a-13:0/i-15:0/i-13:0/a-17:0) + Cytidine monophosphate; catalysed by Cardiolipin synthase (CRLS1)

Linked pathways
Glycolysis via Dihydroxyacetone phosphate

Proteins
Phosphatidate cytidylyltransferase 2 (CDS2, O95674); Cardiolipin synthase (CRLS1, Q9UJA2); CDP-diacylglycerol--glycerol-3-phosphate 3-phosphatidyltransferase, mitochondrial (PGS1, Q32NB8); Glycerol-3-phosphate acyltransferase 1, mitochondrial (GPAM, Q9HCL2); Glycerol-3-phosphate dehydrogenase [NAD(+)], cytoplasmic (GPD1, P21695); Phosphatidylglycerophosphatase and protein-tyrosine phosphatase 1 (PTPMT1, Q8WUK0); 1-acyl-sn-glycerol-3-phosphate acyltransferase epsilon (AGPAT5, Q9NUQ2)

Metabolites
Anteisotridecanoyl-CoA; CDP-DG(a-13:0/i-15:0); CDP-DG(i-13:0/a-17:0); CL(a-13:0/i-15:0/i-13:0/a-17:0); Coenzyme A; Cytidine monophosphate; Cytidine triphosphate; Dihydroxyacetone phosphate; Glycerol 3-phosphate; Hydrogen Ion; Isopentadecanoyl-CoA; LPA(a-13:0/0:0); NAD; NADH; PA(a-13:0/i-15:0); PG(a-13:0/i-15:0); PGP(a-13:0/i-15:0); Phosphate; Pyrophosphate; Water

Summary
Cardiolipin (CL) is an important component of the inner mitochondrial membrane where it constitutes about 20% of the total lipid composition. It is essential for the optimal function of numerous enzymes that are involved in mitochondrial energy metabolism. (Wikipedia) Cardiolipin biosynthesis occurs mainly in the mitochondria, but there also exists an alternative synthesis route for CDP-diacylglycerol that takes place in the endoplasmic reticulum. This second route may supplement this pathway. All membrane-localized enzymes are coloured dark green in the image. First, dihydroxyacetone phosphate (or glycerone phosphate) from glycolysis is used by the cytosolic enzyme glycerol-3-phosphate dehydrogenase [NAD(+)] to synthesize sn-glycerol 3-phosphate. Second, the mitochondrial outer membrane enzyme glycerol-3-phosphate acyltransferase esterifies an acyl-group to the sn-1 position of sn-glycerol 3-phosphate to form 1-acyl-sn-glycerol 3-phosphate (lysophosphatidic acid or LPA). Third, the enzyme 1-acyl-sn-glycerol-3-phosphate acyltransferase converts LPA into phosphatidic acid (PA or 1,2-diacyl-sn-glycerol 3-phosphate) by esterifying an acyl-group to the sn-2 position of the glycerol backbone. PA is then transferred to the inner mitochondrial membrane to continue cardiolipin synthesis. Fourth, magnesium-dependent phosphatidate cytidylyltransferase catalyzes the conversion of PA into CDP-diacylglycerol. Fifth, CDP-diacylglycerol--glycerol-3-phosphate 3-phosphatidyltransferase synthesizes phosphatidylglycerophosphate (PGP). Sixth, phosphatidylglycerophosphatase and protein-tyrosine phosphatase dephosphorylates PGP to form phosphatidylglycerol (PG). Last, cardiolipin synthase catalyzes the synthesis of cardiolipin by transferring a phosphatidyl group from a second CDP-diacylglycerol to PG. It requires a divalent metal cation cofactor. Newly synthesized cardiolipins undergo remodeling, a process carried out by the enzyme tafazzin. A mutated tafazzin gene disrupts this post-synthetic remodeling and causes Barth syndrome (BTHS), an X-linked human disease (PMID: 16973164). BTHS patients seem to lack acyl specificity and consequently, many potential cardiolipin species can exist (PMID: 16226238).

References
PMID 16678169, PMID 21173190, PMID 22409430, PMID 18238778, PMID 16460752, PMID 24549054, PMID 7772607, PMID 14702039, PMID 17974005